One subsystem of Genome-scale model of Yarrowia lipolytica W29 (yhong075-sketch/iyali26_gem), a genome-scale metabolic model of Yarrowia lipolytica: 49 reactions and 5 genes.

1. octadecanoate (n-C18:0) transport
   stearate [cytoplasm] <-> stearate [peroxisome]

2. 4-hydroxy-2-oxoglutarate transport
   4-hydroxy-2-oxoglutarate [cytoplasm] <-> 4-hydroxy-2-oxoglutarate [peroxisome]
   MetaNetX MNXR95001

3. acetylcarnitine transport
   O-acetylcarnitine [peroxisome] -> O-acetylcarnitine [cytoplasm]
   Rhea 74319, 74320; MetaNetX MNXR95412

4. AKG transporter, peroxisome
   2-oxoglutarate [cytoplasm] <-> 2-oxoglutarate [peroxisome]
   Rhea 76231, 76232; MetaNetX MNXR95663

5. aspartate-glutamate transporter
   L-aspartate [cytoplasm] + L-glutamate [peroxisome] <-> L-glutamate [cytoplasm] + L-aspartate [peroxisome]
   Rhea 76307, 76308; MetaNetX MNXR96083

6. carnitine transport
   (R)-carnitine [cytoplasm] -> (R)-carnitine [peroxisome]
   Rhea 34959, 34960; MetaNetX MNXR96906

7. carnitine-acetylcarnitine carrier
   (R)-carnitine [cytoplasm] + O-acetylcarnitine [peroxisome] -> O-acetylcarnitine [cytoplasm] + (R)-carnitine [peroxisome]
   Rhea 49912, 49913; MetaNetX MNXR190832

8. CO2 transport
   carbon dioxide [cytoplasm] <-> carbon dioxide [peroxisome]
   Rhea 74891, 74892; MetaNetX MNXR96810

9. coenzyme A transport
   coenzyme A [peroxisome] <-> coenzyme A [cytoplasm]
   MetaNetX MNXR96815

10. diphosphate transport
   diphosphate [cytoplasm] <-> diphosphate [peroxisome]
   MetaNetX MNXR103112

11. decanoate (n-C10:0) transport, cytoplasm-peroxisome
   decanoate [cytoplasm] <-> decanoate [peroxisome]
   Genes: YALI1_C05386g [YALI1C05386g]
   MetaNetX MNXR97181

12. laurate (n-C12:0) transport, cytoplasm-peroxisome
   laurate [cytoplasm] <-> laurate [peroxisome]
   Genes: YALI1_C05386g [YALI1C05386g]

13. myristate (n-C14:0) transport, cytoplasm-peroxisome
   myristate [cytoplasm] <-> myristate [peroxisome]
   Genes: YALI1_C05386g [YALI1C05386g]

14. palmitate (n-C16:0) transport, cytoplasm-peroxisome
   palmitate [cytoplasm] <-> palmitate [peroxisome]
   Genes: YALI1_C05386g [YALI1C05386g]

15. palmitoleate (n-C16:1) transport, cytoplasm-peroxisome
   palmitoleate [cytoplasm] <-> palmitoleate [peroxisome]
   Genes: YALI1_C05386g [YALI1C05386g]

16. octanoate (n-C8:0) transport, cytoplasm-peroxisome
   octanoate [cytoplasm] <-> octanoate [peroxisome]
   Genes: YALI1_C05386g [YALI1C05386g]
   Rhea 29759, 29760; MetaNetX MNXR99126

17. glyoxylate transport
   glyoxylate [cytoplasm] <-> glyoxylate [peroxisome]
   Rhea 29723, 29724; MetaNetX MNXR100306

18. L-erythro-4-hydroxyglutamate transport
   erythro-4-hydroxy-L-glutamic acid [cytoplasm] <-> erythro-4-hydroxy-L-glutamic acid [peroxisome]
   MetaNetX MNXR97841

19. NMN transport
   NMN [cytoplasm] <-> NMN [peroxisome]

20. O2 transport
   oxygen [cytoplasm] <-> oxygen [peroxisome]
   MetaNetX MNXR102090

21. oxidized thioredoxin transport
   TRX1-disulphide [cytoplasm] <-> TRX1-disulphide [peroxisome]
   MetaNetX MNXR146577

22. reduced thioredoxin transport
   TRX1 [cytoplasm] <-> TRX1 [peroxisome]
   MetaNetX MNXR104924

23. tyrosine transport
   L-tyrosine [cytoplasm] <-> L-tyrosine [peroxisome]
   Rhea 68572, 68573; MetaNetX MNXR105002

24. water diffusion
   H2O [cytoplasm] <-> H2O [peroxisome]

25. fatty acyl-CoA transport via ABC system (C12:0)
   H2O [cytoplasm] + ATP [cytoplasm] + lauroyl-CoA [cytoplasm] -> phosphate [cytoplasm] + ADP [cytoplasm] + lauroyl-CoA [peroxisome]
   Genes: YALI1_D05320g [YALI1D05320g] and COBRAProtein888 [YALI1A06361g]

26. fatty acyl-CoA transport via ABC system (C14:0)
   H2O [cytoplasm] + ATP [cytoplasm] + myristoyl-CoA [cytoplasm] -> phosphate [cytoplasm] + ADP [cytoplasm] + myristoyl-CoA [peroxisome]
   Genes: YALI1_D05320g [YALI1D05320g] and COBRAProtein888 [YALI1A06361g]

27. fatty acyl-CoA transport via ABC system (C16:0)
   H2O [cytoplasm] + ATP [cytoplasm] + palmitoyl-CoA [cytoplasm] -> phosphate [cytoplasm] + ADP [cytoplasm] + palmitoyl-CoA [peroxisome]
   Genes: YALI1_D05320g [YALI1D05320g] and COBRAProtein888 [YALI1A06361g]

28. fatty acyl-CoA transport via ABC system (C16:1)
   H2O [cytoplasm] + ATP [cytoplasm] + palmitoleoyl-CoA [cytoplasm] -> phosphate [cytoplasm] + ADP [cytoplasm] + palmitoleoyl-CoA [peroxisome]
   Genes: YALI1_D05320g [YALI1D05320g] and COBRAProtein888 [YALI1A06361g]

29. Hexadecenoyl-CoA transport, EC 5.3.3.8
   Hexadecenoyl-CoA [cytoplasm] <-> palmitoleoyl-CoA [peroxisome]
   MetaNetX MNXR135836

30. fatty acyl-CoA transport via ABC system (C18:0)
   H2O [cytoplasm] + ATP [cytoplasm] + stearoyl-CoA [cytoplasm] -> phosphate [cytoplasm] + ADP [cytoplasm] + stearoyl-CoA [peroxisome]
   Genes: YALI1_D05320g [YALI1D05320g] and COBRAProtein888 [YALI1A06361g]

31. fatty acyl-CoA transport via ABC system (C18:1)
   H2O [cytoplasm] + ATP [cytoplasm] + oleoyl-CoA [cytoplasm] -> phosphate [cytoplasm] + ADP [cytoplasm] + oleoyl-CoA [peroxisome]
   Genes: YALI1_D05320g [YALI1D05320g] and COBRAProtein888 [YALI1A06361g]

32. fatty acyl-CoA transport via ABC system (C20:0)
   H2O [cytoplasm] + ATP [cytoplasm] + icosanoyl-CoA [cytoplasm] -> H+_p+1 [cytoplasm] + phosphate [cytoplasm] + ADP [cytoplasm] + icosanoyl-CoA [peroxisome]
   Genes: YALI1_D05320g [YALI1D05320g] and COBRAProtein888 [YALI1A06361g]

33. H+ diffusion
   H+_p+1 [cytoplasm] <-> H+_p+1 [peroxisome]
   MetaNetX MNXR02

34. ADP/ATP transporter
   H+_p+1 [peroxisome] + ATP [cytoplasm] + ADP [peroxisome] -> H+_p+1 [cytoplasm] + ADP [cytoplasm] + ATP [peroxisome]
   Genes: YALI1_E03623g [YALI1E03623g]
   Rhea 34999, 35000; MetaNetX MNXR96123

35. Acetate transport
   Acetate [peroxisome] + H+_p+1 [cytoplasm] <-> acetate [cytoplasm]
   MetaNetX MNXR198283

36. AMP/ATP transporter
   H+_p+1 [peroxisome] + ATP [cytoplasm] + AMP [peroxisome] -> H+_p+1 [cytoplasm] + AMP [cytoplasm] + ATP [peroxisome]
   Genes: YALI1_E03623g [YALI1E03623g]

37. fatty acyl-CoA transport via ABC system (C22:0)
   H2O [cytoplasm] + ATP [cytoplasm] + docosanoyl-CoA [cytoplasm] -> phosphate [cytoplasm] + ADP [cytoplasm] + docosanoyl-CoA [peroxisome]
   Genes: YALI1_D05320g [YALI1D05320g] and COBRAProtein888 [YALI1A06361g]

38. fatty acyl-CoA transport via ABC system (C24:0)
   H2O [cytoplasm] + ATP [cytoplasm] + tetracosanoyl-CoA [cytoplasm] -> phosphate [cytoplasm] + ADP [cytoplasm] + tetracosanoyl-CoA [peroxisome]
   Genes: YALI1_D05320g [YALI1D05320g] and COBRAProtein888 [YALI1A06361g]

39. fatty acyl-CoA transport via ABC system (C26:0)
   H2O [cytoplasm] + ATP [cytoplasm] + hexacosanoyl-CoA [cytoplasm] -> phosphate [cytoplasm] + ADP [cytoplasm] + hexacosanoyl-CoA [peroxisome]
   Genes: YALI1_D05320g [YALI1D05320g] and COBRAProtein888 [YALI1A06361g]

40. butyrate (n-C4:0) transport, cytoplasm-peroxisome
   butyrate [cytoplasm] <-> butyrate [peroxisome]
   Genes: YALI1_C05386g [YALI1C05386g]
   Rhea 45248, 45249; MetaNetX MNXR96352

41. hexanoate (n-C6:0) transport, cytoplasm-peroxisome
   hexanoate [cytoplasm] <-> hexanoate [peroxisome]
   Genes: YALI1_C05386g [YALI1C05386g] or YALI1_E20016g [YALI1E20016g]
   MetaNetX MNXR100750

42. octadecenoate (n-C18:1) transport, cytoplasm-peroxisome
   oleate [cytoplasm] <-> oleate [peroxisome]
   Genes: YALI1_C05386g [YALI1C05386g]

43. fatty acyl-CoA transport via ABC system (C18:2)
   H2O [cytoplasm] + ATP [cytoplasm] + linoleoyl-CoA [cytoplasm] -> phosphate [cytoplasm] + ADP [cytoplasm] + linoleoyl-CoA [peroxisome]
   Genes: YALI1_D05320g [YALI1D05320g] and COBRAProtein888 [YALI1A06361g]
   MetaNetX MNXR190978

44. octadecenoate (n-C18:1) transport, cytoplasm-peroxisome
   linoleate [cytoplasm] <-> linoleate [peroxisome]
   Genes: YALI1_C05386g [YALI1C05386g]

45. Glycolate transport
   Glycolate [cytoplasm] <-> Glycolate [peroxisome]
   Rhea 29447, 29448; MetaNetX MNXR145094

46. Glycolate transport
   hydrogen peroxide [cytoplasm] <-> Hydrogen peroxide [peroxisome]
   Rhea 74375, 74376; MetaNetX MNXR98640

47. citrate/isocitrate antiport
   citrate [cytoplasm] + isocitrate [peroxisome] <-> citrate [peroxisome] + isocitrate [cytoplasm]
   KEGG R01324; MetaNetX MNXR96755

48. citrate/malate antiport
   citrate [peroxisome] + (S)-malate [cytoplasm] <-> citrate [cytoplasm] + (S)-malate [peroxisome]
   Rhea 72483, 72484; MetaNetX MNXR96753

49. malate/oxaloacetate shuttle
   oxaloacetate [cytoplasm] + (S)-malate [peroxisome] <-> oxaloacetate [peroxisome] + (S)-malate [cytoplasm]
   MetaNetX MNXR101346

Subsystem: Transport, peroxisome